One subsystem of Co-Culture Model (esig626/Metabolic_Networks), a genome-scale metabolic model of an organism or community that the file does not name: 64 reactions.
The model file names no subsystems; reactions are grouped by the subsystem or pathway that their identifiers have in BiGG, VMH, KEGG or MetaCyc, so a group may be only a fragment of its pathway.

1. Carnitine O-palmitoyltransferase
   Adrenyl coenzyme A + L-Carnitine <=> Adrenyl carnitine + CoA  (cytoplasm)

2. Transport into the mitochondria (carnitine)
   Adrenyl carnitine [cytoplasm] <=> Adrenyl carnitine [mitochondrion]

3. Carnitine transferase
   Adrenyl carnitine + CoA <=> Adrenyl coenzyme A + L-Carnitine  (mitochondrion)

4. C160 transport into the mitochondria, EC 2.3.1.21
   CoA + L-Palmitoylcarnitine <=> L-Carnitine + Palmitoyl-CoA (n-C16:0CoA)  (mitochondrion)

5. C161 transport into the mitochondria
   CoA + Hexadecenoyl carnitine <=> L-Carnitine + Hexadecenoyl-CoA (n-C16:1CoA)  (mitochondrion)

6. C161 transport into the mitochondria
   CoA + Trans-Hexadec-2-enoyl carnitine <=> L-Carnitine + Trans-Hexadec-2-enoyl-CoA  (mitochondrion)

7. Carnitine O-stearoyl transferase
   CoA + Stearoylcarnitine <=> L-Carnitine + Stearoyl-CoA (n-C18:0CoA)  (mitochondrion)

8. Carnitine octadecenoyl transferase
   CoA + Octadecenoyl carnitine <=> L-Carnitine + Octadecenoyl-CoA (n-C18:1CoA)  (mitochondrion)

9. Arachidonic acid transport into the mitochondria
   C20:4 carnitine + CoA <=> C20:4-CoA + L-Carnitine  (mitochondrion)

10. C226 transport into the mitochondria
   Cervonyl carnitine + CoA <=> Cervonyl coenzyme A + L-Carnitine  (mitochondrion)

11. Carnitine O-aceyltransferase, mitochondrial
   CoA + Propionyl-carnitine <=> L-Carnitine + Propanoyl-CoA  (mitochondrion)

12. Carnitine transferase
   CoA + Docosa-4,7,10,13,16-pentaenoyl carnitine <=> L-Carnitine + Docosa-4,7,10,13,16-pentaenoyl coenzyme A  (mitochondrion)

13. Carnitine transferase
   CoA + Dihomo-gamma-linolenyl carnitine <=> L-Carnitine + Dihomo-gamma-linolenyl coenzyme A  (mitochondrion)

14. Carnitine transferase
   CoA + Eicosatetranoyl carnitine <=> L-Carnitine + Eicosatetranoyl coenzyme A  (mitochondrion)

15. Carnitine transferase
   CoA + Elaidic carnitine <=> L-Carnitine + Trans-Octadec-2-enoyl-CoA  (mitochondrion)

16. Carnitine transferase
   CoA + Linoelaidyl carnitine <=> L-Carnitine + Linoelaidyl coenzyme A  (mitochondrion)

17. Carnitine transferase
   CoA + Gamma-linolenyl carnitine <=> L-Carnitine + Gamma-linolenoyl-CoA  (mitochondrion)

18. Pentadecanoate transport into the mitochondria
   CoA + Pendtadenoyl carnitine <=> L-Carnitine + Pentadecanoyl Coenzyme A  (mitochondrion)

19. R group transport into the mitochondria
   Rtotal2crn c + CoA <=> Rtotal2coa c + L-Carnitine  (mitochondrion)

20. R group transport into the mitochondria
   Rtotal3crn c + CoA <=> Rtotal3coa c + L-Carnitine  (mitochondrion)

21. R group transport into the mitochondria
   Rtotalcrn c + CoA <=> Rtotalcoa c + L-Carnitine  (mitochondrion)

22. Carnitine transferase
   CoA + Stearidonyl carnitine <=> L-Carnitine + Stearidonyl coenzyme A  (mitochondrion)

23. Carnitine transferase
   CoA + Timnodonyl carnitine <=> L-Carnitine + Timnodonyl coenzyme A  (mitochondrion)

24. Carnitine transferase
   CoA + Tetradecanoyl carnitine <=> L-Carnitine + Tetradecanoyl-CoA (n-C14:0CoA)  (mitochondrion)

25. Carnitine O-palmitoyltransferase, EC 2.3.1.21
   L-Carnitine + Palmitoyl-CoA (n-C16:0CoA) <=> CoA + L-Palmitoylcarnitine  (cytoplasm)

26. C160 transport into the mitochondria
   L-Palmitoylcarnitine [cytoplasm] <=> L-Palmitoylcarnitine [mitochondrion]

27. Carnitine O-palmitoyltransferase
   L-Carnitine + Hexadecenoyl-CoA (n-C16:1CoA) <=> CoA + Hexadecenoyl carnitine  (cytoplasm)

28. C161 transport into the mitochondria
   Hexadecenoyl carnitine [cytoplasm] <=> Hexadecenoyl carnitine [mitochondrion]

29. Carnitine O-palmitoyltransferase
   L-Carnitine + Trans-Hexadec-2-enoyl-CoA <=> CoA + Trans-Hexadec-2-enoyl carnitine  (cytoplasm)

30. C161 transport into the mitochondria
   Trans-Hexadec-2-enoyl carnitine [cytoplasm] <=> Trans-Hexadec-2-enoyl carnitine [mitochondrion]

31. Carnitine O-stearoyl transferase
   L-Carnitine + Stearoyl-CoA (n-C18:0CoA) <=> CoA + Stearoylcarnitine  (cytoplasm)

32. C180 transport into the mitochondria
   Stearoylcarnitine [cytoplasm] <=> Stearoylcarnitine [mitochondrion]

33. Carnitine octadecenoyl transferase
   L-Carnitine + Octadecenoyl-CoA (n-C18:1CoA) <=> CoA + Octadecenoyl carnitine  (cytoplasm)

34. C181 transport into the mitochondria
   Octadecenoyl carnitine [cytoplasm] <=> Octadecenoyl carnitine [mitochondrion]

35. Carnitine C20:4 transferase
   C20:4-CoA + L-Carnitine <=> C20:4 carnitine + CoA  (cytoplasm)

36. Arachidonic acid transport into the mitochondria
   C20:4 carnitine [cytoplasm] <=> C20:4 carnitine [mitochondrion]

37. Carnitine C22:6 transferase
   Cervonyl coenzyme A + L-Carnitine <=> Cervonyl carnitine + CoA  (cytoplasm)

38. C226 transport into the mitochondria
   Cervonyl carnitine [cytoplasm] <=> Cervonyl carnitine [mitochondrion]

39. Carnitine O-palmitoyltransferase
   L-Carnitine + Docosa-4,7,10,13,16-pentaenoyl coenzyme A <=> CoA + Docosa-4,7,10,13,16-pentaenoyl carnitine  (cytoplasm)

40. Transport into the mitochondria (carnitine)
   Docosa-4,7,10,13,16-pentaenoyl carnitine [cytoplasm] <=> Docosa-4,7,10,13,16-pentaenoyl carnitine [mitochondrion]

41. Carnitine O-palmitoyltransferase
   L-Carnitine + Dihomo-gamma-linolenyl coenzyme A <=> CoA + Dihomo-gamma-linolenyl carnitine  (cytoplasm)

42. Transport into the mitochondria (carnitine)
   Dihomo-gamma-linolenyl carnitine [cytoplasm] <=> Dihomo-gamma-linolenyl carnitine [mitochondrion]

43. Carnitine O-palmitoyltransferase
   L-Carnitine + Eicosatetranoyl coenzyme A <=> CoA + Eicosatetranoyl carnitine  (cytoplasm)

44. Transport into the mitochondria (carnitine)
   Eicosatetranoyl carnitine [cytoplasm] <=> Eicosatetranoyl carnitine [mitochondrion]

45. Carnitine O-palmitoyltransferase
   L-Carnitine + Trans-Octadec-2-enoyl-CoA <=> CoA + Elaidic carnitine  (cytoplasm)

46. Transport into the mitochondria (carnitine)
   Elaidic carnitine [cytoplasm] <=> Elaidic carnitine [mitochondrion]

47. Carnitine O-palmitoyltransferase
   L-Carnitine + Linoelaidyl coenzyme A <=> CoA + Linoelaidyl carnitine  (cytoplasm)

48. Transport into the mitochondria (carnitine)
   Linoelaidyl carnitine [cytoplasm] <=> Linoelaidyl carnitine [mitochondrion]

49. Carnitine O-palmitoyltransferase
   L-Carnitine + Gamma-linolenoyl-CoA <=> CoA + Gamma-linolenyl carnitine  (cytoplasm)

50. Transport into the mitochondria (carnitine)
   Gamma-linolenyl carnitine [cytoplasm] <=> Gamma-linolenyl carnitine [mitochondrion]

51. Transport into the mitochondria from cytosol (carnitine)
   Propionyl-carnitine [cytoplasm] <=> Propionyl-carnitine [mitochondrion]

52. Carnitine fatty-acyl transferase
   L-Carnitine + Pentadecanoyl Coenzyme A <=> CoA + Pendtadenoyl carnitine  (cytoplasm)

53. Pentadecanoate transport into the mitochondria
   Pendtadenoyl carnitine [cytoplasm] <=> Pendtadenoyl carnitine [mitochondrion]

54. Carnitine fatty-acyl transferase
   Rtotal2coa c + L-Carnitine <=> Rtotal2crn c + CoA  (cytoplasm)

55. R group transport into the mitochondria
   Rtotal2crn c [cytoplasm] <=> Rtotal2crn c [mitochondrion]

56. Carnitine fatty-acyl transferase
   Rtotal3coa c + L-Carnitine <=> Rtotal3crn c + CoA  (cytoplasm)

57. R group transport into the mitochondria
   Rtotal3crn c [cytoplasm] <=> Rtotal3crn c [mitochondrion]

58. Carnitine fatty-acyl transferase
   Rtotalcoa c + L-Carnitine <=> Rtotalcrn c + CoA  (cytoplasm)

59. R group transport into the mitochondria
   Rtotalcrn c [cytoplasm] <=> Rtotalcrn c [mitochondrion]

60. Carnitine O-palmitoyltransferase
   L-Carnitine + Stearidonyl coenzyme A <=> CoA + Stearidonyl carnitine  (cytoplasm)

61. Transport into the mitochondria (carnitine)
   Stearidonyl carnitine [cytoplasm] <=> Stearidonyl carnitine [mitochondrion]

62. Carnitine O-palmitoyltransferase
   L-Carnitine + Timnodonyl coenzyme A <=> CoA + Timnodonyl carnitine  (cytoplasm)

63. Transport into the mitochondria (carnitine)
   Timnodonyl carnitine [cytoplasm] <=> Timnodonyl carnitine [mitochondrion]

64. Transport into the mitochondria (carnitine)
   Tetradecanoyl carnitine [cytoplasm] <=> Tetradecanoyl carnitine [mitochondrion]

Subsystem: Carnitine shuttle